One subsystem of E_rectale_ATCC33656 (cumbof/muODE), a genome-scale metabolic model of an organism or community that the file does not name: 3 reactions and 6 genes.

- H2O + ATP -> Phosphate + H+ + ADP in the cytosol. ATP phosphohydrolase (protein-secreting) (EC 7.1.2.2), encoded by NC_012781_1_109 or NC_012781_1_2571 or NC_012781_1_1923 or NC_012781_1_2027 or NC_012781_1_2188.
- NH3 + ATP + UTP -> Phosphate + 2 H+ + ADP + CTP in the cytosol. UTP:ammonia ligase(ADP-forming) (EC 6.3.4.2), encoded by NC_012781_1_599.
- H2O + ATP + L-Glutamine + UTP -> Phosphate + 2 H+ + ADP + L-Glutamate + CTP in the cytosol. UTP:L-glutamine amido-ligase (ADP-forming) (EC 6.3.4.2), encoded by NC_012781_1_599.

Subsystem: UTP and CTP dephosphorylation II